Pathway: Biosynthesis of cofactors - Brucella abortus NCTC 10505 (part 2 of 2)
KEGG pathway babc01240
Organism: Brucella abortus NCTC 10505 (Prokaryotes > Bacteria > Alphaproteobacteria > Brucella)
The steps and any description are KEGG's general ones. This genome's genes are matched to them by orthology.

[Riboflavin biosynthesis, plants and bacteria, GTP => riboflavin/FMN/FAD (module M00125, partly present)]
(5) New starting compound: D-Ribulose 5-phosphate => L-3,4-Dihydroxybutan-2-one 4-phosphate. D-Ribulose 5-phosphate <=> L-3,4-Dihydroxybutan-2-one 4-phosphate + Formate (R07281, EC 4.1.99.12). Catalysed by 3,4-dihydroxy 2-butanone 4-phosphate synthase / GTP cyclohydrolase II: ribB.
(6) 5-Amino-6-(1-D-ribitylamino)uracil + L-3,4-Dihydroxybutan-2-one 4-phosphate => 6,7-Dimethyl-8-(D-ribityl)lumazine. 5-Amino-6-(1-D-ribitylamino)uracil + L-3,4-Dihydroxybutan-2-one 4-phosphate <=> 6,7-Dimethyl-8-(D-ribityl)lumazine + 2 H2O + Orthophosphate (R04457, EC 2.5.1.78). Catalysed by 6,7-dimethyl-8-ribityllumazine synthase: ribH2 (DO78_2532), ribH (DO78_691).
(7) 6,7-Dimethyl-8-(D-ribityl)lumazine => Riboflavin. 2 6,7-Dimethyl-8-(D-ribityl)lumazine <=> Riboflavin + 5-Amino-6-(1-D-ribitylamino)uracil (R00066, EC 2.5.1.9). Catalysed by riboflavin synthase: ribE (DO78_690).
(8) Riboflavin => FMN. ATP + Riboflavin <=> ADP + FMN (R00549, EC 2.7.1.26). Catalysed by riboflavin kinase / FMN adenylyltransferase: ribF (DO78_2111).
(9) FMN => FAD. ATP + FMN <=> Diphosphate + FAD (R00161, EC 2.7.7.2). Catalysed by riboflavin kinase / FMN adenylyltransferase: ribF.

[Pimeloyl-ACP biosynthesis, BioC-BioH pathway, malonyl-ACP => pimeloyl-ACP (module M00572, partly present)]
(1) Malonyl-[acyl-carrier protein] => Malonyl-[acp] methyl ester. Reaction R09543. No gene is listed for this step.
(2) Malonyl-[acp] methyl ester => 3-Ketoglutaryl-[acp] methyl ester. Malonyl-[acp] methyl ester + Malonyl-[acyl-carrier protein] <=> 3-Ketoglutaryl-[acp] methyl ester + CO2 + Acyl-carrier protein (R10115, EC 2.3.1.179, 2.3.1.41). Catalysed by 3-oxoacyl-[acyl-carrier-protein] synthase I: DO78_2005; 3-oxoacyl-[acyl-carrier-protein] synthase II: fabF (DO78_400), DO78_770, DO78_771.
(3) 3-Ketoglutaryl-[acp] methyl ester => 3-Hydroxyglutaryl-[acp] methyl ester. 3-Ketoglutaryl-[acp] methyl ester + NADPH + H+ <=> 3-Hydroxyglutaryl-[acp] methyl ester + NADP+ (R10116, EC 1.1.1.100). Catalysed by 3-oxoacyl-[acyl-carrier protein] reductase: DO78_2273, DO78_2607, DO78_2836, DO78_3057, fabG (DO78_398).
(4) 3-Hydroxyglutaryl-[acp] methyl ester => Enoylglutaryl-[acp] methyl ester. 3-Hydroxyglutaryl-[acp] methyl ester <=> Enoylglutaryl-[acp] methyl ester + H2O (R10117, EC 4.2.1.59). Catalysed by 3-hydroxyacyl-[acyl-carrier-protein] dehydratase: fabZ (DO78_1061).
(5) Enoylglutaryl-[acp] methyl ester => Glutaryl-[acp] methyl ester. Enoylglutaryl-[acp] methyl ester + NADPH + H+ <=> Glutaryl-[acp] methyl ester + NADP+ (R10118, EC 1.3.1.10). Catalysed by enoyl-[acyl-carrier protein] reductase I: DO78_2004, DO78_363.
(6) Glutaryl-[acp] methyl ester => 3-Ketopimeloyl-[acp] methyl ester. Glutaryl-[acp] methyl ester + Malonyl-[acyl-carrier protein] <=> 3-Ketopimeloyl-[acp] methyl ester + CO2 + Acyl-carrier protein (R10119, EC 2.3.1.179, 2.3.1.41). Catalysed by 3-oxoacyl-[acyl-carrier-protein] synthase I: DO78_2005; 3-oxoacyl-[acyl-carrier-protein] synthase II: fabF, DO78_770, DO78_771.
(7) 3-Ketopimeloyl-[acp] methyl ester => 3-Hydroxypimeloyl-[acp] methyl ester. 3-Ketopimeloyl-[acp] methyl ester + NADPH + H+ <=> 3-Hydroxypimeloyl-[acp] methyl ester + NADP+ (R10120, EC 1.1.1.100). Catalysed by 3-oxoacyl-[acyl-carrier protein] reductase: DO78_2273, DO78_2607, DO78_2836, DO78_3057, fabG.
(8) 3-Hydroxypimeloyl-[acp] methyl ester => Enoylpimeloyl-[acp] methyl ester. 3-Hydroxypimeloyl-[acp] methyl ester <=> Enoylpimeloyl-[acp] methyl ester + H2O (R10121, EC 4.2.1.59). Catalysed by 3-hydroxyacyl-[acyl-carrier-protein] dehydratase: fabZ.
(9) Enoylpimeloyl-[acp] methyl ester => Pimeloyl-[acyl-carrier protein] methyl ester. Enoylpimeloyl-[acp] methyl ester + NADPH + H+ <=> Pimeloyl-[acyl-carrier protein] methyl ester + NADP+ (R10122, EC 1.3.1.10). Catalysed by enoyl-[acyl-carrier protein] reductase I: DO78_2004, DO78_363.
(10) Pimeloyl-[acyl-carrier protein] methyl ester => Pimeloyl-[acyl-carrier protein]. Reaction R09725. No gene is listed for this step.

[Ubiquinone biosynthesis, O2-independent, prokaryotes, chorismate (+ polyprenyl-PP) => ubiquinol (module M00989, partly present)]
(1) Chorismate <=> 4-Hydroxybenzoate. Reaction R01302. No gene is listed for this step.
(2) 4-Hydroxybenzoate + all-trans-Polyprenyl diphosphate => 4-Hydroxy-3-polyprenylbenzoate. all-trans-Polyprenyl diphosphate + 4-Hydroxybenzoate <=> 4-Hydroxy-3-polyprenylbenzoate + Diphosphate (R05000, EC 2.5.1.39). Catalysed by 4-hydroxybenzoate polyprenyltransferase: ubiA (DO78_359).
(3) 4-Hydroxy-3-polyprenylbenzoate => 2-Polyprenylphenol. 2-Polyprenylphenol + CO2 <=> 4-Hydroxy-3-polyprenylbenzoate (R04985, EC 4.1.1.98). Catalysed by 4-hydroxy-3-polyprenylbenzoate decarboxylase: ubiD (DO78_2196); flavin prenyltransferase: DO78_2197.
(4) 2-Polyprenylphenol => 2-Polyprenyl-6-hydroxyphenol. 2-Polyprenylphenol + Prephenate + Acceptor <=> 2-Polyprenyl-6-hydroxyphenol + Phenylpyruvate + CO2 + Reduced acceptor (R13439, EC 1.97.1.15). Catalysed by 2-(all-trans-polyprenyl)phenol 6-hydroxylase (prephenate) UbiU: DO78_2193; 2-(all-trans-polyprenyl)phenol 6-hydroxylase (prephenate) UbiV: DO78_2192.
(5) 2-Polyprenyl-6-hydroxyphenol => 2-Polyprenyl-6-methoxyphenol. 2-Polyprenyl-6-hydroxyphenol + S-Adenosyl-L-methionine <=> 2-Polyprenyl-6-methoxyphenol + S-Adenosyl-L-homocysteine (R08769, EC 2.1.1.222). Catalysed by 2-polyprenyl-6-hydroxyphenyl methylase / 3-demethylubiquinone-9 3-methyltransferase: ubiG (DO78_1723).
(6) 2-Polyprenyl-6-methoxyphenol => 2-Methoxy-6-all-trans-polyprenyl-1,4-benzoquinol. 2-Polyprenyl-6-methoxyphenol + Prephenate + Acceptor <=> 2-Methoxy-6-all-trans-polyprenyl-1,4-benzoquinol + Phenylpyruvate + CO2 + Reduced acceptor (R13440, EC 1.97.1.15). Catalysed by 2-(all-trans-polyprenyl)phenol 6-hydroxylase (prephenate) UbiU: DO78_2193; 2-(all-trans-polyprenyl)phenol 6-hydroxylase (prephenate) UbiV: DO78_2192.
(7) 2-Methoxy-6-all-trans-polyprenyl-1,4-benzoquinol => 5-Methoxy-2-methyl-3-(all-trans-polyprenyl)benzene-1,4-diol. S-Adenosyl-L-methionine + 2-Methoxy-6-all-trans-polyprenyl-1,4-benzoquinol <=> S-Adenosyl-L-homocysteine + 5-Methoxy-2-methyl-3-(all-trans-polyprenyl)benzene-1,4-diol (R09737, EC 2.1.1.201). Catalysed by demethylmenaquinone methyltransferase / 2-methoxy-6-polyprenyl-1,4-benzoquinol methylase: DO78_2884.
(8) 5-Methoxy-2-methyl-3-(all-trans-polyprenyl)benzene-1,4-diol => 3-Demethylubiquinol. 5-Methoxy-2-methyl-3-(all-trans-polyprenyl)benzene-1,4-diol + Prephenate + Acceptor <=> 3-Demethylubiquinol + Phenylpyruvate + CO2 + Reduced acceptor (R13441, EC 1.97.1.15). Catalysed by 2-(all-trans-polyprenyl)phenol 6-hydroxylase (prephenate) UbiU: DO78_2193; 2-(all-trans-polyprenyl)phenol 6-hydroxylase (prephenate) UbiV: DO78_2192.
(9) 3-Demethylubiquinol => Ubiquinol. S-Adenosyl-L-methionine + 3-Demethylubiquinol <=> S-Adenosyl-L-homocysteine + Ubiquinol (R12657, EC 2.1.1.64). Catalysed by 2-polyprenyl-6-hydroxyphenyl methylase / 3-demethylubiquinone-9 3-methyltransferase: ubiG.

[De novo pyrimidine biosynthesis, glutamine (+ PRPP) => UMP (module M00051, partly present)]
(1) L-Glutamine => Carbamoyl phosphate. 2 ATP + L-Glutamine + HCO3- + H2O <=> 2 ADP + Orthophosphate + L-Glutamate + Carbamoyl phosphate (R00575, EC 6.3.5.5). Catalysed by carbamoyl-phosphate synthase large subunit: carB (DO78_1373); carbamoyl-phosphate synthase small subunit: carA (DO78_1369).
(2) Carbamoyl phosphate => N-Carbamoyl-L-aspartate. Carbamoyl phosphate + L-Aspartate <=> Orthophosphate + N-Carbamoyl-L-aspartate (R01397, EC 2.1.3.2). Catalysed by aspartate carbamoyltransferase catalytic subunit: pyrB (DO78_2443).
(3) N-Carbamoyl-L-aspartate => (S)-Dihydroorotate. (S)-Dihydroorotate + H2O <=> N-Carbamoyl-L-aspartate (R01993, EC 3.5.2.3). Catalysed by dihydroorotase: pyrC (DO78_2444), pyrC (DO78_594).
(4) (S)-Dihydroorotate => Orotate. (S)-Dihydroorotate + Quinone <=> Orotate + Hydroquinone (R01868, EC 1.3.5.2). Catalysed by dihydroorotate dehydrogenase: pyrD (DO78_267).
(5) Orotate + 5-Phospho-alpha-D-ribose 1-diphosphate => Orotidine 5'-phosphate. Orotidine 5'-phosphate + Diphosphate <=> Orotate + 5-Phospho-alpha-D-ribose 1-diphosphate (R01870, EC 2.4.2.10). Catalysed by orotate phosphoribosyltransferase: pyrE (DO78_580).
(6) Orotidine 5'-phosphate => UMP. Orotidine 5'-phosphate <=> UMP + CO2 (R00965, EC 4.1.1.23). Catalysed by orotidine-5'-phosphate decarboxylase: pyrF (DO78_1965).

[Pyridoxal phosphate biosynthesis, erythrose-4P => pyridoxal-P (module M00124, partly present)]
(1) D-Erythrose 4-phosphate <=> 4-Phospho-D-erythronate. Reaction R01825. No gene is listed for this step.
(2) 4-Phospho-D-erythronate <=> 2-Oxo-3-hydroxy-4-phosphobutanoate. Reaction R04210. No gene is listed for this step.
(3) 2-Oxo-3-hydroxy-4-phosphobutanoate <=> O-Phospho-4-hydroxy-L-threonine. O-Phospho-4-hydroxy-L-threonine + 2-Oxoglutarate <=> 2-Oxo-3-hydroxy-4-phosphobutanoate + L-Glutamate (R05085, EC 2.6.1.52). Catalysed by phosphoserine aminotransferase: DO78_1557.
(4) O-Phospho-4-hydroxy-L-threonine => 2-Amino-3-oxo-4-phosphonooxybutyrate. O-Phospho-4-hydroxy-L-threonine + NAD+ <=> 2-Amino-3-oxo-4-phosphonooxybutyrate + NADH + H+ (R05681, EC 1.1.1.262). Catalysed by 4-hydroxythreonine-4-phosphate dehydrogenase: pdxA (DO78_608).
(5) 2-Amino-3-oxo-4-phosphonooxybutyrate => 3-Amino-2-oxopropyl phosphate. 2-Amino-3-oxo-4-phosphonooxybutyrate <=> 3-Amino-2-oxopropyl phosphate + CO2 (R07406, EC 1.1.1.262). Catalysed by 4-hydroxythreonine-4-phosphate dehydrogenase: pdxA.
(6) 3-Amino-2-oxopropyl phosphate => Pyridoxine phosphate. 3-Amino-2-oxopropyl phosphate + 1-Deoxy-D-xylulose 5-phosphate <=> Pyridoxine phosphate + Orthophosphate + 2 H2O (R05838, EC 2.6.99.2). Catalysed by pyridoxine 5-phosphate synthase: pdxJ (DO78_1276).
(7) Pyridoxine phosphate => Pyridoxal phosphate. Pyridoxine phosphate + Oxygen <=> Hydrogen peroxide + Pyridoxal phosphate (R00278, EC 1.4.3.5). Catalysed by pyridoxamine 5'-phosphate oxidase: pdxH (DO78_360).

[C1-unit interconversion, prokaryotes (module M00140, partly present)]
(1) Tetrahydrofolate => 5,10-Methylenetetrahydrofolate. 5,10-Methylenetetrahydrofolate + Glycine + H2O <=> Tetrahydrofolate + L-Serine (R00945, EC 2.1.2.1). Catalysed by glycine hydroxymethyltransferase: DO78_687.
(2) 5,10-Methylenetetrahydrofolate <=> 5,10-Methenyltetrahydrofolate. 5,10-Methylenetetrahydrofolate + NADP+ <=> 5,10-Methenyltetrahydrofolate + NADPH (R01220, EC 1.5.1.5). Catalysed by methylenetetrahydrofolate dehydrogenase (NADP+) / methenyltetrahydrofolate cyclohydrolase: DO78_2611.
(3) 5,10-Methenyltetrahydrofolate <=> 10-Formyltetrahydrofolate. 5,10-Methenyltetrahydrofolate + H2O <=> 10-Formyltetrahydrofolate + H+ (R01655, EC 3.5.4.9). Catalysed by methylenetetrahydrofolate dehydrogenase (NADP+) / methenyltetrahydrofolate cyclohydrolase: DO78_2611.
(4) 10-Formyltetrahydrofolate => Tetrahydrofolate. Reaction R00943. No gene is listed for this step.

[Pantothenate biosynthesis, valine/L-aspartate => pantothenate (module M00119, partly present)]
(1) L-Valine <=> 3-Methyl-2-oxobutanoic acid. L-Valine + 2-Oxoglutarate <=> 3-Methyl-2-oxobutanoic acid + L-Glutamate (R01214, EC 2.6.1.42). Catalysed by branched-chain amino acid aminotransferase: DO78_2507.
(2) 3-Methyl-2-oxobutanoic acid => 2-Dehydropantoate. 5,10-Methylenetetrahydrofolate + 3-Methyl-2-oxobutanoic acid + H2O <=> Tetrahydrofolate + 2-Dehydropantoate (R01226, EC 2.1.2.11). Catalysed by 3-methyl-2-oxobutanoate hydroxymethyltransferase: panB (DO78_284).
(3) 2-Dehydropantoate => (R)-Pantoate. Reaction R02472. No gene is listed for this step.
(4) New starting compound: L-Aspartate => beta-Alanine. Reaction R00489. No gene is listed for this step.
(5) (R)-Pantoate + beta-Alanine => Pantothenate. ATP + (R)-Pantoate + beta-Alanine <=> AMP + Diphosphate + Pantothenate (R02473, EC 6.3.2.1). Catalysed by pantoate--beta-alanine ligase: panC (DO78_283).

[Further reactions]
* 1-Deoxy-D-xylulose 5-phosphate + Iminoglycine + Thiocarboxy-[sulfur-carrier protein] => 2-[(2R,5Z)-2-Carboxy-4-methylthiazol-5(2H)-ylidene]ethyl phosphate. 1-Deoxy-D-xylulose 5-phosphate + Iminoglycine + Thiocarboxy-[sulfur-carrier protein] <=> 2-[(2R,5Z)-2-Carboxy-4-methylthiazol-5(2H)-ylidene]ethyl phosphate + Sulfur-carrier protein + 2 H2O (R10247, EC 2.8.1.10). Catalysed by thiazole synthase: DO78_139.
* 4-Amino-2-methyl-5-(phosphooxymethyl)pyrimidine => 4-Amino-5-hydroxymethyl-2-methylpyrimidine diphosphate. ATP + 4-Amino-2-methyl-5-(phosphooxymethyl)pyrimidine <=> ADP + 4-Amino-5-hydroxymethyl-2-methylpyrimidine diphosphate (R04509, EC 2.7.4.7). Catalysed by hydroxymethylpyrimidine/phosphomethylpyrimidine kinase: thiD (DO78_142).
* 4-Amino-5-hydroxymethyl-2-methylpyrimidine diphosphate + 2-(2-Carboxy-4-methylthiazol-5-yl)ethyl phosphate => Thiamin monophosphate. 4-Amino-5-hydroxymethyl-2-methylpyrimidine diphosphate + 2-(2-Carboxy-4-methylthiazol-5-yl)ethyl phosphate <=> Thiamin monophosphate + Diphosphate + CO2 (R10712, EC 2.5.1.3). Catalysed by thiamine-phosphate pyrophosphorylase: thiE (DO78_138), DO78_1576.
* Demethylmenaquinol => Menaquinol. Demethylmenaquinol + S-Adenosyl-L-methionine <=> Menaquinol + S-Adenosyl-L-homocysteine (R09736, EC 2.1.1.163). Catalysed by demethylmenaquinone methyltransferase / 2-methoxy-6-polyprenyl-1,4-benzoquinol methylase: DO78_2884.
* 2-Polyprenyl-6-methoxyphenol => 2-Methoxy-6-all-trans-polyprenyl-1,4-benzoquinol. 2-Polyprenyl-6-methoxyphenol + Oxygen <=> 2-Methoxy-6-all-trans-polyprenyl-1,4-benzoquinol + H2O (R12658, EC 1.14.13.-). Catalysed by 2-octaprenyl-6-methoxyphenol hydroxylase: DO78_1746, DO78_2417.
* Coproporphyrin III => Fe-coproporphyrin III. Fe-coproporphyrin III + 2 H+ <=> Coproporphyrin III + Fe2+ (R11329, EC 4.99.1.9). Catalysed by protoporphyrin/coproporphyrin ferrochelatase: hemH.
* Nicotinate D-ribonucleotide => Deamino-NAD+. ATP + Nicotinate D-ribonucleotide <=> Diphosphate + Deamino-NAD+ (R03005, EC 2.7.7.18). Catalysed by nicotinate-nucleotide adenylyltransferase: nadD (DO78_1692).
* Deamino-NAD+ => NAD+. ATP + Deamino-NAD+ + Ammonia <=> AMP + Diphosphate + NAD+ (R00189, EC 6.3.1.5). Catalysed by NAD+ synthase: nadE (DO78_925).
* Glycine => Iminoglycine. Glycine + Oxygen <=> Iminoglycine + Hydrogen peroxide (R07463, EC 1.4.3.19). Catalysed by glycine oxidase: thiO (DO78_141).
* Glycine => 5-Aminolevulinate. Succinyl-CoA + Glycine <=> 5-Aminolevulinate + CoA + CO2 (R00830, EC 2.3.1.37). Catalysed by 5-aminolevulinate synthase: hemA (DO78_274).
* Sirohydrochlorin => Siroheme. Siroheme + 2 H+ <=> Fe2+ + Sirohydrochlorin (R02864, EC 4.99.1.4). Catalysed by uroporphyrin-III C-methyltransferase / precorrin-2 dehydrogenase / sirohydrochlorin ferrochelatase: cobA.
* D-Glucose 1-phosphate => UDP-glucose. UTP + D-Glucose 1-phosphate <=> Diphosphate + UDP-glucose (R00289, EC 2.7.7.9). Catalysed by UTP--glucose-1-phosphate uridylyltransferase: galU (DO78_3094).
* UDP-glucose => UDP-glucuronate. UDP-glucose + H2O + 2 NAD+ <=> UDP-glucuronate + 2 NADH + 2 H+ (R00286, EC 1.1.1.22). Catalysed by UDPglucose 6-dehydrogenase: DO78_2391.
* Thiamin monophosphate => Thiamine. Thiamin monophosphate + H2O <=> Thiamine + Orthophosphate (R02135, EC 3.1.3.1). Catalysed by alkaline phosphatase: phoA.
* Thiamine => Thiamin diphosphate. ATP + Thiamine <=> AMP + Thiamin diphosphate (R00619, EC 2.7.6.2). Catalysed by thiamine pyrophosphokinase: DO78_1619.
* 3-Aminopropanal => beta-Alanine. 3-Aminopropanal + NAD+ + H2O <=> beta-Alanine + NADH + H+ (R00904, EC 1.2.1.3). Catalysed by aldehyde dehydrogenase (NAD+): DO78_129, aldA (DO78_2512), DO78_2837.
* 8-Amino-7-(carboxyamino)nonanoate => Dethiobiotin. 8-Amino-7-(carboxyamino)nonanoate + ATP <=> Dethiobiotin + ADP + Orthophosphate (R12934, EC 6.3.3.3). Catalysed by dethiobiotin synthetase: bioD.
* Chorismate => 4-Amino-4-deoxychorismate. Chorismate + L-Glutamine <=> 4-Amino-4-deoxychorismate + L-Glutamate (R01716, EC 2.6.1.85). Catalysed by para-aminobenzoate synthetase component I: pabB (DO78_3103).
* 4-Amino-4-deoxychorismate => 4-Aminobenzoate. 4-Amino-4-deoxychorismate <=> 4-Aminobenzoate + Pyruvate (R05553, EC 4.1.3.38). Catalysed by 4-amino-4-deoxychorismate lyase: DO78_3102.
* Phylloquinone => Phylloquinol. Phylloquinone + NADH + H+ <=> Phylloquinol + NAD+ (R03816, EC 1.6.5.2). Catalysed by NAD(P)H dehydrogenase (quinone): wrbA (DO78_958).
* Heme => Heme O. Heme + H2O + trans,trans-Farnesyl diphosphate <=> Heme O + Diphosphate (R07411, EC 2.5.1.141). Catalysed by heme o synthase: cyoE (DO78_408).
* Heme O => Heme A. Heme O + H2O + 2 Acceptor <=> Heme A + 2 Reduced acceptor (R07412, EC 1.17.99.9). Catalysed by heme a synthase: DO78_708.
* GTP => 7,8-Dihydroneopterin 3'-triphosphate. GTP + H2O <=> 7,8-Dihydroneopterin 3'-triphosphate + Formate (R00424, EC 3.5.4.16). Catalysed by GTP cyclohydrolase IA: folE.
* 7,8-Dihydroneopterin 3'-triphosphate => 6-Pyruvoyltetrahydropterin. 7,8-Dihydroneopterin 3'-triphosphate <=> 6-Pyruvoyltetrahydropterin + Triphosphate (R04286, EC 4.2.3.12). Catalysed by 6-pyruvoyltetrahydropterin/6-carboxytetrahydropterin synthase: queD (DO78_1813).
* 4-Methyl-5-(2-phosphooxyethyl)thiazole + 4-Amino-5-hydroxymethyl-2-methylpyrimidine diphosphate => Thiamin monophosphate. 4-Amino-5-hydroxymethyl-2-methylpyrimidine diphosphate + 4-Methyl-5-(2-phosphooxyethyl)thiazole <=> Diphosphate + Thiamin monophosphate (R03223, EC 2.5.1.3). Catalysed by thiamine-phosphate pyrophosphorylase: thiE, DO78_1576.
* Menaquinone => Menaquinol. Menaquinone + H+ + NADH <=> Menaquinol + NAD+ (R02964, EC 1.6.5.2). Catalysed by NAD(P)H dehydrogenase (quinone): wrbA.
* NAD+ => NADP+. ATP + NAD+ <=> ADP + NADP+ (R00104, EC 2.7.1.23). Catalysed by NAD+ kinase: DO78_848.
* Dihydrofolate <=> Folate. Dihydrofolate + NAD+ <=> Folate + NADH + H+ (R02235, EC 1.5.1.3). Catalysed by dihydrofolate reductase: DO78_1288.
* Folate => Tetrahydrofolate. Tetrahydrofolate + 2 NAD+ <=> Folate + 2 NADH + 2 H+ (R00937, EC 1.5.1.3). Catalysed by dihydrofolate reductase: DO78_1288.
* Tetrahydrofolate <=> THF-L-glutamate. ATP + Tetrahydrofolate + L-Glutamate <=> ADP + Orthophosphate + THF-L-glutamate (R00942, EC 6.3.2.17). Catalysed by dihydrofolate synthase / folylpolyglutamate synthase: folC.
* Folate => Tetrahydrofolate. Tetrahydrofolate + 2 NADP+ <=> Folate + 2 NADPH + 2 H+ (R00940, EC 1.5.1.3). Catalysed by dihydrofolate reductase: DO78_1288.
* Dihydrofolate <=> Folate. Dihydrofolate + NADP+ <=> Folate + NADPH + H+ (R02236, EC 1.5.1.3). Catalysed by dihydrofolate reductase: DO78_1288.
* Thiamine => 5-(2-Hydroxyethyl)-4-methylthiazole + 4-Amino-5-hydroxymethyl-2-methylpyrimidine. Thiamine + H2O <=> 4-Amino-5-hydroxymethyl-2-methylpyrimidine + 5-(2-Hydroxyethyl)-4-methylthiazole + H+ (R02133, EC 3.5.99.2). Catalysed by thiaminase (transcriptional activator TenA): tenA (DO78_136).
* 4-Amino-5-hydroxymethyl-2-methylpyrimidine => 4-Amino-2-methyl-5-(phosphooxymethyl)pyrimidine. ATP + 4-Amino-5-hydroxymethyl-2-methylpyrimidine <=> ADP + 4-Amino-2-methyl-5-(phosphooxymethyl)pyrimidine (R03471, EC 2.7.1.49). Catalysed by hydroxymethylpyrimidine/phosphomethylpyrimidine kinase: thiD.
* Enzyme N6-(dihydrolipoyl)lysine <=> Enzyme N6-(lipoyl)lysine. Enzyme N6-(dihydrolipoyl)lysine + NAD+ <=> Enzyme N6-(lipoyl)lysine + NADH + H+ (R07618, EC 1.8.1.4). Catalysed by dihydrolipoyl dehydrogenase: lpdA (DO78_1037), lpdA (DO78_1766), lpdA (DO78_2375).
* Pyridoxal <=> Pyridoxal phosphate. ATP + Pyridoxal <=> ADP + Pyridoxal phosphate (R00174, EC 2.7.1.35). Catalysed by pyridoxine kinase: DO78_1680.
* L-Methionine => S-Adenosyl-L-methionine. Orthophosphate + Diphosphate + S-Adenosyl-L-methionine <=> ATP + L-Methionine + H2O (R00177, EC 2.5.1.6). Catalysed by S-adenosylmethionine synthetase: metK (DO78_1992).
* Nicotinamide => Nicotinate. Nicotinamide + H2O <=> Nicotinate + Ammonia (R01268, EC 3.5.1.19). Catalysed by nicotinamidase/pyrazinamidase: DO78_1351.
* Nicotinate => Nicotinate D-ribonucleotide. Nicotinate D-ribonucleotide + Diphosphate + ADP + Orthophosphate <=> Nicotinate + 5-Phospho-alpha-D-ribose 1-diphosphate + ATP + H2O + H+ (R01724, EC 6.3.4.21). Catalysed by nicotinate phosphoribosyltransferase: pncB (DO78_41).
* Cob(I)alamin => Cobamide coenzyme. ATP + Cob(I)alamin <=> Triphosphate + Cobamide coenzyme (R01492, EC 2.5.1.17). Catalysed by cob(I)alamin adenosyltransferase: DO78_1815; cob(I)alamin adenosyltransferase: cobO.
* Pyridoxine <=> Pyridoxine phosphate. ATP + Pyridoxine <=> ADP + Pyridoxine phosphate (R01909, EC 2.7.1.35). Catalysed by pyridoxine kinase: DO78_1680.
* L-Cysteine => [Enzyme]-S-sulfanylcysteine. [Enzyme]-cysteine + L-Cysteine <=> [Enzyme]-S-sulfanylcysteine + L-Alanine (R07460, EC 2.8.1.7). Catalysed by cysteine desulfurase: DO78_840.
* Reduced FMN => Dimethylbenzimidazole. Reduced FMN + Oxygen <=> Dimethylbenzimidazole + D-Erythrose 4-phosphate + H2O (R09083, EC 1.13.11.79). Catalysed by 5,6-dimethylbenzimidazole synthase: bluB (DO78_2874).
* 7,8-Dihydrobiopterin => Tetrahydrobiopterin. Tetrahydrobiopterin + NADP+ <=> 7,8-Dihydrobiopterin + NADPH + H+ (R11765, EC 1.5.1.3). Catalysed by dihydrofolate reductase: DO78_1288.
* THF-polyglutamate <=> THF-polyglutamate. ATP + THF-polyglutamate(n) + L-Glutamate <=> ADP + Orthophosphate + THF-polyglutamate(n+1) (R04241, EC 6.3.2.17). Catalysed by dihydrofolate synthase / folylpolyglutamate synthase: folC.

[Other genes on the map]
* DO78_2194: SCP-2 sterol transfer family protein [K24843]

[Modules complete in this genome]
* Tetrahydrofolate biosynthesis, GTP => THF (M00126)
* Adenine ribonucleotide biosynthesis, IMP => ADP,ATP (M00049)
* Pyrimidine ribonucleotide biosynthesis, UMP => UDP/UTP,CDP/CTP (M00052)
* Glutathione biosynthesis, glutamate => glutathione (M00118)
* Coenzyme A biosynthesis, pantothenate => CoA (M00120)
* Biotin biosynthesis, pimeloyl-ACP/CoA => biotin (M00123)
* Lipoic acid biosynthesis, plants and bacteria, octanoyl-ACP => dihydrolipoyl-E2/H (M00881)
* Molybdenum cofactor biosynthesis, GTP => molybdenum cofactor (M00880)
